1305849.3 (emmamglass/PATHGENN): Selenocompound metabolism
Organism: Enterococcus faecium Aus0085
6 reactions and 20 genes.
The model file names no subsystems; reactions are grouped by the subsystem or pathway that their identifiers have in BiGG, VMH, KEGG or MetaCyc, so a group may be only a fragment of its pathway.
Gene identifiers with a prefix, such as tfa:BW733_11380, appear to be sequence matches in KEGG and can belong to other species.

reaction | equation | compartment | EC | gene rule | PMID
rxn32752_c: Hydrogen selenide:NADP+ oxidoreductase | 3 NADPH + Selenite + 4 H+ <=> 3 NADP + Selenide + 3 H2O | cytosol | 1.8.1.-, 1.8.1.9 | tfa:BW733_11380 or tum:CBW65_01530 or ncb:C0V82_10055 or taci:TDSAC_0959 or emt:CPZ25_015905 or efau:EFAU085_02020 or sphz:E3D81_00260 | -
rxn16213_c: methaneselenol:NADP+ oxidoreductase | Methylselenic acid + 2 NADPH + 3 H+ <=> Methaneselenol + 2 H2O + 2 NADP | cytosol | 1.8.1.9 | tfa:BW733_11380 or tum:CBW65_01530 or ncb:C0V82_10055 or taci:TDSAC_0959 or emt:CPZ25_015905 or efau:EFAU085_02020 or sphz:E3D81_00260 | -
rxn03263_c: Selenomethionine methanethiol-lyase (deaminating) | Selenomethionine + H2O <=> Methaneselenol + NH3 + 2-Oxobutyrate | cytosol | 4.4.1.1, 4.4.1.11 | cbi:CLJ_B0032 | -
rxn23129_c: ATP:selenate adenylyltransferase | Selenate + ATP <=> PPi + Adenylylselenate | cytosol | 2.7.7.4 | pmob:HG718_01310 or rpd:RPD_1153 or rpe:RPE_1761 or gak:X907_0578 or fer:FNB15_04195 or nmv:NITMOv2_0338 | -
rxn03379_c: Selenocystathionine L-homocysteine-lyase (deaminating) | Selenocystathionine + H2O <=> Selenohomocysteine + NH3 + Pyruvate | cytosol | 4.4.1.8 | efc:EFAU004_00463 or tta:Theth_1508 or efc:EFAU004_02223 | -
rxn16206_c: 5-methyltetrahydropteroyltri-L-glutamate:L-selenohomocysteine Se-methyltransferase | 5-Methyltetrahydropteroyltri-L-glutamate + Selenohomocysteine <=> Selenomethionine + Tetrahydropteroyltri-L-glutamate | cytosol | 2.1.1.13, 2.1.1.14 | eft:M395_05975 or daa:AKL17_2636 or efc:EFAU004_00689 | -

Genes: tfa:BW733_11380, tum:CBW65_01530, ncb:C0V82_10055, taci:TDSAC_0959, emt:CPZ25_015905, efau:EFAU085_02020, sphz:E3D81_00260, pmob:HG718_01310, rpd:RPD_1153, rpe:RPE_1761, gak:X907_0578, fer:FNB15_04195, nmv:NITMOv2_0338, efc:EFAU004_00463, tta:Theth_1508, efc:EFAU004_02223, eft:M395_05975, daa:AKL17_2636, efc:EFAU004_00689, cbi:CLJ_B0032